Path2Models BMID000000141936: Cysteine and methionine metabolism
Organism: Propionibacterium acnes TypeIA2 P.acn33
17 reactions and 25 genes.
The model assigns no subsystems; reactions are grouped by the KEGG pathway of their KEGG reaction, so a group may be only a fragment of its pathway. Arrows are two-way because the pipeline did not curate directions.

1. ATP:L-aspartate 4-phosphotransferase (MNXR861_i), EC 2.7.2.4
   ATP + L-aspartate(1-) <-> 4-phosphonato-L-aspartic acid(2-) + ADP  (intracellular)
   Genes: TIA2EST2_10420 or MetaCyc_GJX4_2076_MONOMER

2. L-Aspartate-4-semialdehyde:NADP+ oxidoreductase (phosphorylating) (MNXR832_i), EC 1.2.1.11
   H(+) + 4-phosphonato-L-aspartic acid(2-) + NADPH <-> L-aspartate 4-semialdehyde + NADP(+) + phosphate  (intracellular)
   Genes: TIA2EST2_01525 or MetaCyc_GJX4_299_MONOMER

3. L-Homoserine:NAD+ oxidoreductase (MNXR3044_i), EC 1.1.1.3
   H(+) + NADH(2-) + L-aspartate 4-semialdehyde <-> L-homoserine zwitterion + NAD(+)  (intracellular)
   Genes: TIA2EST2_06165

4. L-homoserine:NADP+ oxidoreductase (MNXR3045_i), EC 1.1.1.3
   H(+) + L-aspartate 4-semialdehyde + NADPH <-> L-homoserine zwitterion + NADP(+)  (intracellular)
   Genes: TIA2EST2_06165 or MetaCyc_GJX4_1224_MONOMER

5. 3-Mercaptolactate:NAD+ oxidoreductase (MNXR31849_i), EC 1.1.1.27
   H(+) + NADH(2-) + 3-mercaptopyruvate <-> NAD(+) + 3-Mercaptolactate  (intracellular)
   Genes: TIA2EST2_00070 or TIA2EST2_04340 or TIA2EST2_09505

6. Methylthioadenosine methylthioribohydrolase (MNXR55735_i), EC 3.2.2.16, 3.2.2.9
   adenine + 5-S-methyl-5-thio-alpha-D-ribofuranose <-> 5'-S-methyl-5'-thioadenosine + H2O  (intracellular)
   Genes: TIA2EST2_05335 or MetaCyc_GJX4_1059_MONOMER

7. L-Serine hydro-lyase (MNXR4815_i), EC 4.3.1.17
   2-aminoacrylic acid + H2O <-> L-serine  (intracellular)
   Genes: TIA2EST2_01875

8. acetyl-CoA:L-serine O-acetyltransferase (MNXR4808_i), EC 2.3.1.30
   CoA + O-acetyl-L-serine zwitterion <-> acetyl-CoA(4-) + L-serine  (intracellular)
   Genes: TIA2EST2_08590 or MetaCyc_GJX4_1714_MONOMER

9. L-serine hydro-lyase (adding homocysteine; L-cystathionine-forming) (MNXR1363_i), EC 4.2.1.22
   H2O + L-cystathionine dizwitterion <-> homocysteine zwitterion + L-serine  (intracellular)
   Genes: MetaCyc_GJX4_931_MONOMER or MetaCyc_GJX4_1259_MONOMER or MetaCyc_GJX4_1260_MONOMER

10. S-(5-deoxy-D-ribos-5-yl)-L-homocysteine homocysteine-lyase [(4S)-4,5-dihydroxypentan-2,3-dione-forming] (MNXR4623_i), EC 4.4.1.21
   homocysteine zwitterion + (S)-4,5-dihydroxypentane-2,3-dione <-> S-(5-deoxy-D-ribos-5-yl)-L-homocysteine zwitterion  (intracellular)
   Genes: TIA2EST2_02145 or MetaCyc_GJX4_419_MONOMER or MetaCyc_GJX4_422_MONOMER

11. S-Adenosyl-L-homocysteine homocysteinylribohydrolase (MNXR579_i), EC 3.2.2.9
   adenine + S-(5-deoxy-D-ribos-5-yl)-L-homocysteine zwitterion <-> S-adenosyl-L-homocysteine + H2O  (intracellular)
   Genes: TIA2EST2_05335 or MetaCyc_GJX4_1059_MONOMER

12. 5-Methyltetrahydrofolate:L-homocysteine S-methyltransferase (MNXR3495_i), EC 2.1.1.13, 2.1.1.14
   L-methionine zwitterion + (6S)-5,6,7,8-tetrahydrofolate <-> homocysteine zwitterion + 5-methyltetrahydrofolate(2-)  (intracellular)

13. 5-Methyltetrahydropteroyltri-L-glutamate:L-homocysteine S-methyltransferase (MNXR7613_i), EC 2.1.1.14
   homocysteine zwitterion + 5-methyltetrahydropteroyltri-L-glutamate(4-) <-> tetrahydropteroyltri-L-glutamate(4-) + L-methionine zwitterion  (intracellular)
   Genes: MetaCyc_GJX4_1085_MONOMER

14. ATP:L-methionine S-adenosyltransferase (MNXR3487_i), EC 2.5.1.6
   H2O + ATP + L-methionine zwitterion <-> diphosphate(3-) + S-adenosyl-L-methionine + phosphate  (intracellular)
   Genes: TIA2EST2_05845 or MetaCyc_GJX4_1159_MONOMER

15. L-cystathionine cysteine-lyase (deaminating; 2-oxobutanoate-forming) (MNXR1358_i), EC 4.4.1.1
   H2O + L-cystathionine dizwitterion <-> NH4(+) + 2-oxobutanoate + L-cysteine zwitterion  (intracellular)
   Genes: MetaCyc_GJX4_931_MONOMER

16. O3-acetyl-L-serine:hydrogen-sulfide 2-amino-2-carboxyethyltransferase (MNXR30965_i), EC 2.5.1.47, 2.5.1.49, 2.5.1.65, 4.2.99.8
   acetate + L-cysteine zwitterion <-> O-acetyl-L-serine zwitterion + hydrogen sulfide  (intracellular)
   Genes: TIA2EST2_04710 or TIA2EST2_06335 or MetaCyc_GJX4_931_MONOMER or MetaCyc_GJX4_1259_MONOMER

17. O3-Acetyl-L-serine acetate-lyase (adding hydrogen sulfide) (MNXR1354_i), EC 2.5.1.47, 2.5.1.48
   H(+) + S-sulfo-L-cysteine + acetate <-> trioxidosulfanidosulfate(1-) + O-acetyl-L-serine zwitterion  (intracellular)
   Genes: MetaCyc_GJX4_931_MONOMER or MetaCyc_GJX4_1259_MONOMER